One subsystem of iKS1317_legacy (sulheim/iKS1317), a genome-scale metabolic model of Streptomyces coelicolor A3(2): 20 reactions and 21 genes.
The model file names no subsystems; reactions are grouped by the subsystem or pathway that their identifiers have in BiGG, VMH, KEGG or MetaCyc, so a group may be only a fragment of its pathway.

1. adenylosuccinate synthase, EC 6.3.4.4
   L-Aspartate + GTP + IMP -> GDP + 2 H+ + Phosphate + N6-(1,2-Dicarboxyethyl)-AMP  (cytoplasm)
   Genes: SCO3629

2. adenylsuccinate lyase, EC 4.3.2.2
   N6-(1,2-Dicarboxyethyl)-AMP <-> AMP + Fumarate  (cytoplasm)
   Genes: SCO1254

3. adenylosuccinate lyase, EC 4.3.2.2
   (S)-2-[5-Amino-1-(5-phospho-D-ribosyl)imidazole-4-carboxamido]succinate <-> Fumarate + 5-Amino-1-(5-Phospho-D-ribosyl)imidazole-4-carboxamide  (cytoplasm)
   Genes: SCO1254

4. phosphoribosylaminoimidazolecarboxamide formyltransferase, EC 2.1.2.3
   10-Formyltetrahydrofolate + 5-Amino-1-(5-Phospho-D-ribosyl)imidazole-4-carboxamide <-> 5,6,7,8-Tetrahydrofolate + 5-Formamido-1-(5-phospho-D-ribosyl)imidazole-4-carboxamide  (cytoplasm)
   Genes: SCO4814

5. IMP cyclohydrolase, EC 2.1.2.3, 3.5.4.10
   H2O + IMP <-> 5-Formamido-1-(5-phospho-D-ribosyl)imidazole-4-carboxamide  (cytoplasm)
   Genes: SCO4814

6. phosphoribosylglycinamide formyltransferase, EC 2.1.2.2
   10-Formyltetrahydrofolate + N1-(5-Phospho-D-ribosyl)glycinamide <-> 5,6,7,8-Tetrahydrofolate + H+ + N2-Formyl-N1-(5-phospho-D-ribosyl)glycinamide  (cytoplasm)
   Genes: SCO4813

7. phosphoribosylformylglycinamidine synthase, EC 6.3.5.3
   L-Glutamine + ATP + H2O + N2-Formyl-N1-(5-phospho-D-ribosyl)glycinamide -> Phosphate + 2-(Formamido)-N1-(5-phospho-D-ribosyl)acetamidine + H+ + ADP + L-Glutamate  (cytoplasm)
   Genes: SCO4077 and SCO4078 and SCO4079

8. phosphoribosylaminoimidazole synthase, EC 6.3.3.1
   ATP + 2-(Formamido)-N1-(5-phospho-D-ribosyl)acetamidine -> 5-amino-1-(5-phospho-D-ribosyl)imidazole + 2 H+ + Phosphate + ADP  (cytoplasm)
   Genes: SCO4087

9. aspartate carbamoyltransferase, EC 2.1.3.2
   Carbamoyl phosphate + L-Aspartate -> H+ + N-Carbamoyl-L-aspartate + Phosphate  (cytoplasm)
   Genes: SCO1487

10. dihydroorotase, EC 3.5.2.3
   H2O + (S)-Dihydroorotate <-> H+ + N-Carbamoyl-L-aspartate  (cytoplasm)
   Genes: SCO1486

11. CTP synthase (glutamine), EC 6.3.4.2
   UTP + ATP + H2O + L-Glutamine -> Phosphate + 2 H+ + CTP + L-Glutamate + ADP  (cytoplasm)
   Genes: SCO1776

12. dihydroorotic acid (menaquinone-9)
   Menaquinone 9 + (S)-Dihydroorotate -> Orotate + Menaquinol 9  (cytoplasm)
   Genes: SCO1482

13. orotate phosphoribosyltransferase, EC 2.4.2.10
   Orotidine 5'-phosphate + Diphosphate <-> Orotate + 5-Phospho-alpha-D-ribose 1-diphosphate  (cytoplasm)
   Genes: SCO3650

14. glutamine phosphoribosyldiphosphate amidotransferase, EC 2.4.2.14
   L-Glutamine + 5-Phospho-alpha-D-ribose 1-diphosphate + H2O -> Diphosphate + 5-Phospho-beta-D-ribosylamine + L-Glutamate  (cytoplasm)
   Genes: SCO4086

15. phosphoribosylglycinamide synthase, EC 6.3.4.13
   5-Phospho-beta-D-ribosylamine + ATP + Glycine <-> H+ + N1-(5-Phospho-D-ribosyl)glycinamide + Phosphate + ADP  (cytoplasm)
   Genes: SCO4068

16. IMP dehydrogenase, EC 1.1.1.205
   IMP + NAD+ + H2O -> H+ + Xanthosine 5'-phosphate + NADH  (cytoplasm)
   Genes: (SCO4770 and SCO4771) or SCO1461

17. GMP synthase, EC 6.3.5.2
   L-Glutamine + Xanthosine 5'-phosphate + H2O + ATP -> Diphosphate + 2 H+ + AMP + GMP + L-Glutamate  (cytoplasm)
   Genes: SCO4785

18. Xanthosine-5'-phosphate:ammonia ligase (AMP-forming), EC 6.3.5.2
   ATP + Ammonium + Xanthosine 5'-phosphate -> Diphosphate + 2 H+ + AMP + GMP  (cytoplasm)
   Genes: SCO4785

19. orotidine-5'-phosphate decarboxylase, EC 4.1.1.23
   H+ + Orotidine 5'-phosphate -> CO2 + UMP  (cytoplasm)
   Genes: SCO1481

20. phosphoribosylaminoimidazolesuccinocarboxamide synthase, EC 6.3.2.6
   5-amino-1-(5-phospho-D-ribosyl)imidazole-4-carboxylate + ATP + L-Aspartate -> (S)-2-[5-Amino-1-(5-phospho-D-ribosyl)imidazole-4-carboxamido]succinate + H+ + Phosphate + ADP  (cytoplasm)
   Genes: SCO4071

Genes: SCO1254, SCO3629, SCO4814, SCO1487, SCO1776, SCO1482, SCO1486, SCO4813, SCO4086, SCO4785, SCO4770, SCO4771, SCO1461, SCO1481, SCO3650, SCO4068, SCO4087, SCO4071, SCO4077, SCO4078, SCO4079

Subsystem: Purine and Pyrimidine Biosynthesis